AGORA 1.03 Lachnospiraceae bacterium sp. 5_1_63FAA: Peptide metabolism
Organism: Lachnospiraceae bacterium sp. 5_1_63FAA
18 reactions and 4 genes.

reaction | equation | compartment | EC | gene rule | PMID
ALAASP1c: Hydrolysis of L-alanyl-L-aspartate | L-alanyl-L-aspartate + Water <=> L-alanine + L-aspartate(1-) | cytosol | - | 658089.3.peg.1733 or 658089.3.peg.218 or 658089.3.peg.2916 or 658089.3.peg.394 | -
ALAGLN1c: Hydrolysis of L-alanyl-L-glutamine | L-alanyl-L-glutamine + Water <=> L-alanine + L-glutamine | cytosol | - | 658089.3.peg.1733 or 658089.3.peg.218 or 658089.3.peg.2916 or 658089.3.peg.394 | -
ALAGLU1c: Hydrolysis of L-alanyl-L-glutamate | L-alanyl-L-glutamate + Water <=> L-alanine + L-glutamate(1-) | cytosol | - | 658089.3.peg.1733 or 658089.3.peg.218 or 658089.3.peg.2916 or 658089.3.peg.394 | -
ALAGLY1c: Hydrolysis of L-alanylglycine | L-alanylglycine + Water <=> L-alanine + Glycine | cytosol | - | 658089.3.peg.1733 or 658089.3.peg.218 or 658089.3.peg.2916 or 658089.3.peg.394 | -
ALAHIS1c: Hydrolysis of L-alanyl-L-histidine | L-alanyl-L-histidine + Water <=> L-alanine + L-histidine | cytosol | - | 658089.3.peg.1733 or 658089.3.peg.218 or 658089.3.peg.2916 or 658089.3.peg.394 | -
ALALEU1c: Hydrolysis of L-alanyl-L-leucine | L-alanyl-L-leucine + Water <=> L-alanine + L-leucine | cytosol | - | 658089.3.peg.1733 or 658089.3.peg.218 or 658089.3.peg.2916 or 658089.3.peg.394 | -
ALATHR1c: Hydrolysis of L-alanyl-L-threonine | L-alanyl-L-threonine + Water <=> L-alanine + L-threonine | cytosol | - | 658089.3.peg.1733 or 658089.3.peg.218 or 658089.3.peg.2916 or 658089.3.peg.394 | -
METALA1c: Hydrolysis of L-methionyl-L-alanine | Water + L-methionyl-L-alanine <=> L-alanine + L-methionine | cytosol | - | 658089.3.peg.1733 or 658089.3.peg.218 or 658089.3.peg.2916 or 658089.3.peg.394 | -
GLYMET1c: Hydrolysis of Glycyl-L-methionine | Glycyl-L-methionine + Water <=> Glycine + L-methionine | cytosol | - | 658089.3.peg.1733 or 658089.3.peg.218 or 658089.3.peg.2916 or 658089.3.peg.394 | -
GLYASN1c: Hydrolysis of Glycyl-L-asparagine | Glycyl-L-asparagine + Water <=> L-asparagine + Glycine | cytosol | - | 658089.3.peg.1733 or 658089.3.peg.218 or 658089.3.peg.2916 or 658089.3.peg.394 | -
GLYASP1c: Hydrolysis of Glycyl-L-aspartate | Glycyl-L-aspartate + Water <=> L-aspartate(1-) + Glycine | cytosol | - | 658089.3.peg.1733 or 658089.3.peg.218 or 658089.3.peg.2916 or 658089.3.peg.394 | -
GLYGLN1c: Hydrolysis of Glycyl-L-glutamine | Glycyl-L-glutamine + Water <=> L-glutamine + Glycine | cytosol | - | 658089.3.peg.1733 or 658089.3.peg.218 or 658089.3.peg.2916 or 658089.3.peg.394 | -
GLYGLU1c: Hydrolysis of Glycyl-L-glutamate | Glycyl-L-glutamate + Water <=> L-glutamate(1-) + Glycine | cytosol | - | 658089.3.peg.1733 or 658089.3.peg.218 or 658089.3.peg.2916 or 658089.3.peg.394 | -
GLYLEUHYDROc: Hydrolysis of Glycylleucine | Glycylleucine + Water <=> Glycine + L-leucine | cytosol | 3.4.11.2 | 658089.3.peg.1733 or 658089.3.peg.218 or 658089.3.peg.2916 or 658089.3.peg.394 | -
GLYPHEHYc: Hydrolysis of Glycylphenylalanine | Glycylphenylalanine + Water <=> Glycine + L-phenylalanine | cytosol | 3.4.11.2, 3.4.13 | 658089.3.peg.1733 or 658089.3.peg.218 or 658089.3.peg.2916 or 658089.3.peg.394 | -
GLYPROPRO1c: Hydrolysis of Prolylglycine | Glycylproline + Water <=> Glycine + L-proline | cytosol | 3.4.13.18 | 658089.3.peg.1733 or 658089.3.peg.218 or 658089.3.peg.2916 or 658089.3.peg.394 | -
GLYTYR1c: Hydrolysis of Glycyl-L-tyrosine | Glycyl-L-tyrosine + Water <=> Glycine + L-tyrosine | cytosol | - | 658089.3.peg.1733 or 658089.3.peg.218 or 658089.3.peg.2916 or 658089.3.peg.394 | -
AMPTASEGC: Gly-Cys aminopeptidase | Gly-Cys + Water => L-cysteine + Glycine | cytosol | - | 658089.3.peg.1733 or 658089.3.peg.218 or 658089.3.peg.2916 or 658089.3.peg.394 | -